One subsystem of Model Exported from COBRA Toolbox (emilpaulitz/PCM), a genome-scale metabolic model of an organism or community that the file does not name: 13 reactions and 3 genes.

reaction | equation | compartment | EC | gene rule | PMID
ATP:dTDP phosphotransferase | Adenosine 5-triphosphate + H+, proton + dTDP + 0.0486281 prot_O49203 -> Adenosine 5-diphosphate + dTTP | chloroplast | 2.7.4.6 | At4g11010 | -
ATP:dTDP phosphotransferase (reversible) | Adenosine 5-diphosphate + dTTP + 0.00342846 prot_O49203 -> Adenosine 5-triphosphate + H+, proton + dTDP | chloroplast | 2.7.4.6 | At4g11010 | -
ATP:dTDP phosphotransferase | Adenosine 5-triphosphate + H+, proton + dTDP + 0.0487018 prot_Q8LAH8 -> Adenosine 5-diphosphate + dTTP | chloroplast | 2.7.4.6 | At4g23900 | -
ATP:dTDP phosphotransferase (reversible) | Adenosine 5-diphosphate + dTTP + 0.00343365 prot_Q8LAH8 -> Adenosine 5-triphosphate + H+, proton + dTDP | chloroplast | 2.7.4.6 | At4g23900 | -
ATP:dTDP phosphotransferase | Adenosine 5-triphosphate + H+, proton + dTDP + 0.0482804 prot_O64903 -> Adenosine 5-diphosphate + dTTP | chloroplast | 2.7.4.6 | At5g63310 | -
ATP:dTDP phosphotransferase (reversible) | Adenosine 5-diphosphate + dTTP + 0.00340394 prot_O64903 -> Adenosine 5-triphosphate + H+, proton + dTDP | chloroplast | 2.7.4.6 | At5g63310 | -
ATP:dTMP phosphotransferase | Adenosine 5-triphosphate + H+, proton + dTMP + 0.448082 prot_standard -> Adenosine 5-diphosphate + dTDP | chloroplast | 2.7.4.12, 2.7.4.9 | - | -
ATP:dCDP phosphotransferase (reversible) | Adenosine 5-diphosphate + dCTP + 0.00342846 prot_O49203 -> Adenosine 5-triphosphate + H+, proton + dCDP | chloroplast | 2.7.4.6 | At4g11010 | -
ATP:dCDP phosphotransferase | Adenosine 5-triphosphate + H+, proton + dCDP + 0.0674371 prot_O49203 -> Adenosine 5-diphosphate + dCTP | chloroplast | 2.7.4.6 | At4g11010 | -
ATP:dCDP phosphotransferase (reversible) | Adenosine 5-diphosphate + dCTP + 0.00343365 prot_Q8LAH8 -> Adenosine 5-triphosphate + H+, proton + dCDP | chloroplast | 2.7.4.6 | At4g23900 | -
ATP:dCDP phosphotransferase | Adenosine 5-triphosphate + H+, proton + dCDP + 0.0675393 prot_Q8LAH8 -> Adenosine 5-diphosphate + dCTP | chloroplast | 2.7.4.6 | At4g23900 | -
ATP:dCDP phosphotransferase (reversible) | Adenosine 5-diphosphate + dCTP + 0.00340394 prot_O64903 -> Adenosine 5-triphosphate + H+, proton + dCDP | chloroplast | 2.7.4.6 | At5g63310 | -
ATP:dCDP phosphotransferase | Adenosine 5-triphosphate + H+, proton + dCDP + 0.0669549 prot_O64903 -> Adenosine 5-diphosphate + dCTP | chloroplast | 2.7.4.6 | At5g63310 | -

Genes: At4g11010, At4g23900, At5g63310

Subsystem: MetaCyc:pyrimidine deoxyribonucleotide phosphorylation